Microbial metabolism in diverse environments - Rhizobium tropici (part 2 of 3)
KEGG pathway rtr01120
Organism: Rhizobium tropici (Prokaryotes > Bacteria > Alphaproteobacteria > Rhizobium)
Derived from the reference map by orthology, which does not show that the pathway is active here.

Further reactions
  2-Oxoglutarate <=> L-Glutamate. L-Glutamate + NADP+ + H2O <=> 2-Oxoglutarate + Ammonia + NADPH + H+ (R00248, EC 1.4.1.13, 1.4.1.3). Catalysed by glutamate dehydrogenase (NAD(P)+): RTCIAT899_PB01940; glutamate synthase (NADPH) large chain: RTCIAT899_CH15155; glutamate synthase (NADPH) small chain: RTCIAT899_CH15150.
  Glycine <=> L-Serine. 5,10-Methylenetetrahydrofolate + Glycine + H2O <=> Tetrahydrofolate + L-Serine (R00945, EC 2.1.2.1). Catalysed by glycine hydroxymethyltransferase: glyA (RTCIAT899_CH06460).
  Hydroxypyruvate <=> D-Glycerate. D-Glycerate + NAD+ <=> Hydroxypyruvate + NADH + H+ (R01388, EC 1.1.1.26, 1.1.1.81). Catalysed by glyoxylate reductase: RTCIAT899_CH00720; glyoxylate/hydroxypyruvate reductase: RTCIAT899_CH01135, RTCIAT899_PC08325.
  D-Glycerate <=> 2-Phospho-D-glycerate. D-Glycerate + ATP <=> 2-Phospho-D-glycerate + ADP (R08572, EC 2.7.1.165). Catalysed by glycerate 2-kinase: RTCIAT899_CH14335, RTCIAT899_PC01455.
  2-Phospho-D-glycerate <=> Phosphoenolpyruvate. 2-Phospho-D-glycerate <=> Phosphoenolpyruvate + H2O (R00658, EC 4.2.1.11). Catalysed by enolase 1/2/3: eno (RTCIAT899_CH08585).
  trans-Cinnamate <=> cis-3-(3-Carboxyethenyl)-3,5-cyclohexadiene-1,2-diol. trans-Cinnamate + Oxygen + NADH + H+ <=> cis-3-(3-Carboxyethenyl)-3,5-cyclohexadiene-1,2-diol + NAD+ (R06783, EC 1.14.12.19). Catalysed by 3-phenylpropionate/trans-cinnamate dioxygenase ferredoxin reductase component: RTCIAT899_CH05730, RTCIAT899_PC05275, RTCIAT899_PC07065; 3-phenylpropionate/trans-cinnamate dioxygenase ferredoxin component: RTCIAT899_PC05280, RTCIAT899_PC07060.
  4-Methylbenzyl alcohol <=> p-Tolualdehyde. 4-Methylbenzyl alcohol + NAD+ <=> p-Tolualdehyde + NADH + H+ (R05282, EC 1.1.1.90). Catalysed by aryl-alcohol dehydrogenase: xylB1 (RTCIAT899_PA00690), xylB2 (RTCIAT899_PA00715).
  2-Methylbenzyl alcohol <=> 2-Methylbenzaldehyde. 2-Methylbenzyl alcohol + NAD+ <=> 2-Methylbenzaldehyde + NADH + H+ (R05348, EC 1.1.1.90). Catalysed by aryl-alcohol dehydrogenase: xylB1, xylB2.
  3-Methylbenzyl alcohol <=> 3-Methylbenzaldehyde. 3-Methylbenzyl alcohol + NAD+ <=> 3-Methylbenzaldehyde + NADH + H+ (R05347, EC 1.1.1.90). Catalysed by aryl-alcohol dehydrogenase: xylB1, xylB2.
  Acetate <=> Acetyl phosphate. ATP + Acetate <=> ADP + Acetyl phosphate (R00315, EC 2.7.2.1). Catalysed by acetate kinase: ackA (RTCIAT899_PC08930).
  Acetate <=> Acetyl-CoA. ATP + Acetate + CoA <=> AMP + Diphosphate + Acetyl-CoA (R00235, EC 6.2.1.1). Catalysed by acetyl-CoA synthetase: RTCIAT899_CH16250, acsA (RTCIAT899_CH18625).
  Formate + Tetrahydrofolate <=> 10-Formyltetrahydrofolate. Tetrahydrofolate + Formate + ATP <=> ADP + Orthophosphate + 10-Formyltetrahydrofolate (R00943, EC 6.3.4.3). Catalysed by formate--tetrahydrofolate ligase: fhs (RTCIAT899_CH12975).
  10-Formyltetrahydrofolate <=> 5,10-Methenyltetrahydrofolate. 5,10-Methenyltetrahydrofolate + H2O <=> 10-Formyltetrahydrofolate + H+ (R01655, EC 3.5.4.9). Catalysed by methylenetetrahydrofolate dehydrogenase (NADP+) / methenyltetrahydrofolate cyclohydrolase: RTCIAT899_CH03465, RTCIAT899_PC09285.
  5,10-Methenyltetrahydrofolate <=> 5,10-Methylenetetrahydrofolate. 5,10-Methylenetetrahydrofolate + NADP+ <=> 5,10-Methenyltetrahydrofolate + NADPH (R01220, EC 1.5.1.5). Catalysed by methylenetetrahydrofolate dehydrogenase (NADP+) / methenyltetrahydrofolate cyclohydrolase: RTCIAT899_CH03465, RTCIAT899_PC09285.
  5,10-Methylenetetrahydrofolate <=> 5-Methyltetrahydrofolate. 5-Methyltetrahydrofolate + NAD+ <=> 5,10-Methylenetetrahydrofolate + NADH + H+ (R07168, EC 1.5.1.54). Catalysed by methylenetetrahydrofolate reductase (NADH): RTCIAT899_CH10720, metF (RTCIAT899_CH11485).
  5-Aminopentanal <=> 5-Aminopentanoate. 5-Aminopentanal + NAD+ + H2O <=> 5-Aminopentanoate + NADH + H+ (R12215, EC 1.2.1.19). Catalysed by aminobutyraldehyde dehydrogenase: RTCIAT899_CH15665.
  (2R)-3-Sulfolactate <=> 3-Sulfopyruvate. (2R)-3-Sulfolactate + NAD+ <=> 3-Sulfopyruvate + NADH + H+ (R07136, EC 1.1.1.37). Catalysed by malate dehydrogenase: mdh.
  D-Galactonate <=> 2-Dehydro-3-deoxy-D-galactonate. D-Galactonate <=> 2-Dehydro-3-deoxy-D-galactonate + H2O (R03033, EC 4.2.1.6). Catalysed by galactonate dehydratase: RTCIAT899_CH15960.
  2-Hydroxy-5-carboxymethylmuconate semialdehyde <=> 5-Carboxymethyl-2-hydroxymuconate. 2-Hydroxy-5-carboxymethylmuconate semialdehyde + NAD+ + H2O <=> 5-Carboxymethyl-2-hydroxymuconate + NADH + H+ (R04418, EC 1.2.1.60). Catalysed by 5-carboxymethyl-2-hydroxymuconic-semialdehyde dehydrogenase: hpaE (RTCIAT899_PC03860).
  5-Carboxymethyl-2-hydroxymuconate <=> 5-Carboxy-2-oxohept-3-enedioate (R04379, EC 5.3.3.10). Catalysed by 5-carboxymethyl-2-hydroxymuconate isomerase: hpcD (RTCIAT899_PC03865), RTCIAT899_PC07920.
  Trimethylamine <=> 2-(Methylthio)ethanesulfonate. Trimethylamine + Coenzyme M <=> 2-(Methylthio)ethanesulfonate + Dimethylamine (R09124, EC 2.1.1.250). Catalysed by trimethylamine---corrinoid protein Co-methyltransferase: RTCIAT899_CH10690, RTCIAT899_CH13305.
  S,S-Dimethyl-beta-propiothetin <=> Dimethyl sulfide + Acrylic acid (R02574, EC 4.4.1.3). Catalysed by dimethylpropiothetin dethiomethylase: RTCIAT899_CH10605.
  Oxaloacetate <=> Phosphoenolpyruvate. ATP + Oxaloacetate <=> ADP + Phosphoenolpyruvate + CO2 (R00341, EC 4.1.1.49). Catalysed by phosphoenolpyruvate carboxykinase (ATP): pckA (RTCIAT899_CH00205).
  3-(Methylthio)propanoyl-CoA <=> 3-(Methylthio)acryloyl-CoA. 3-(Methylthio)propanoyl-CoA + Acceptor <=> 3-(Methylthio)acryloyl-CoA + Reduced acceptor (R11130, EC 1.3.99.41). Catalysed by 3-(methylsulfanyl)propanoyl-CoA dehydrogenase: RTCIAT899_CH03050, RTCIAT899_CH04375.
  Benzyl alcohol <=> Benzaldehyde. Benzyl alcohol + NAD+ <=> Benzaldehyde + NADH + H+ (R01763, EC 1.1.1.90). Catalysed by aryl-alcohol dehydrogenase: xylB1, xylB2.
  (Z)-But-2-ene-1,2,3-tricarboxylate <=> (2S,3R)-3-Hydroxybutane-1,2,3-tricarboxylate. (2S,3R)-3-Hydroxybutane-1,2,3-tricarboxylate <=> (Z)-But-2-ene-1,2,3-tricarboxylate + H2O (R04425, EC 4.2.1.99). Catalysed by aconitate hydratase A / 2-methylisocitrate dehydratase: acnA.
  Acetaldehyde <=> Acetate. Acetaldehyde + NAD+ + H2O <=> Acetate + NADH + H+ (R00710, EC 1.2.1.3). Catalysed by aldehyde dehydrogenase (NAD+): RTCIAT899_PC00075, RTCIAT899_PC01250, RTCIAT899_PC06200, RTCIAT899_PC08335.
  Acetaldehyde <=> Acetate. Acetaldehyde + NADP+ + H2O <=> Acetate + NADPH + H+ (R00711, EC 1.2.1.-). Catalysed by aldehyde dehydrogenase: RTCIAT899_PC06775.
  Acetylene <=> Ethylene. Acetylene + Reduced ferredoxin + 2 H+ + ATP + H2O <=> Ethylene + Oxidized ferredoxin + ADP + Orthophosphate (R05496, EC 1.18.6.1). Catalysed by nitrogenase molybdenum-iron protein alpha chain: nifD (RTCIAT899_PB01570); nitrogenase iron protein NifH: nifH (RTCIAT899_PB01565); nitrogenase molybdenum-iron protein beta chain: nifK (RTCIAT899_PB01575).
  Glycolate <=> Glyoxylate. Glycolate + NADP+ <=> Glyoxylate + NADPH + H+ (R00465, EC 1.1.1.79). Catalysed by glyoxylate/hydroxypyruvate reductase: RTCIAT899_CH01135, RTCIAT899_PC08325.
  Glycolate <=> Glyoxylate. Glycolate + Oxygen <=> Glyoxylate + Hydrogen peroxide (R00475, EC 1.1.3.15). Catalysed by glycolate dehydrogenase FAD-linked subunit: RTCIAT899_CH03845; glycolate dehydrogenase FAD-binding subunit: RTCIAT899_CH03850; glycolate dehydrogenase iron-sulfur subunit: RTCIAT899_CH03855.
  Glycolate <=> Glyoxylate. Glycolate + Acceptor <=> Glyoxylate + Reduced acceptor (R00476, EC 1.1.99.14). Catalysed by glycolate dehydrogenase FAD-linked subunit: RTCIAT899_CH03845; glycolate dehydrogenase FAD-binding subunit: RTCIAT899_CH03850; glycolate dehydrogenase iron-sulfur subunit: RTCIAT899_CH03855.
  Glycolate <=> Glyoxylate. Glycolate + NAD+ <=> Glyoxylate + NADH + H+ (R00717, EC 1.1.1.26). Catalysed by glyoxylate reductase: RTCIAT899_CH00720.
  (S)-Malate <=> Glyoxylate. (S)-Malate + CoA <=> Acetyl-CoA + H2O + Glyoxylate (R00472, EC 2.3.3.9). Catalysed by malate synthase: glcB (RTCIAT899_CH00280).
  Pyruvate <=> Phosphoenolpyruvate. ATP + Pyruvate <=> ADP + Phosphoenolpyruvate (R00200, EC 2.7.1.40). Catalysed by pyruvate kinase: pyk (RTCIAT899_CH14970).
  Phosphoenolpyruvate <=> 3-Phosphonopyruvate (R00661, EC 5.4.2.9). Catalysed by phosphoenolpyruvate phosphomutase: RTCIAT899_PB01485.
  Pyruvate <=> Acetyl-CoA. Pyruvate + CoA + NAD+ <=> Acetyl-CoA + CO2 + NADH + H+ (R00209, EC 1.2.1.104). Catalysed by pyruvate dehydrogenase E1 component subunit alpha: RTCIAT899_CH08595; pyruvate dehydrogenase E1 component subunit beta: RTCIAT899_CH08600; dihydrolipoyl dehydrogenase: RTCIAT899_CH08615, RTCIAT899_CH16795; pyruvate dehydrogenase E2 component (dihydrolipoyllysine-residue acetyltransferase): RTCIAT899_CH08605.
  Pyruvate + Succinate semialdehyde <=> 2,4-Dihydroxyhept-2-enedioate. Succinate semialdehyde + Pyruvate <=> 2,4-Dihydroxyhept-2-enedioate (R01647, EC 4.1.2.52). Catalysed by 4-hydroxy-2-oxoheptanedioate aldolase: RTCIAT899_CH14170, RTCIAT899_PC02915, hpaI1 (RTCIAT899_PC03835), hpaI2 (RTCIAT899_PC07970).
  Succinate semialdehyde <=> Succinate. Succinate semialdehyde + NAD+ + H2O <=> Succinate + NADH + H+ (R00713, EC 1.2.1.16). Catalysed by succinate-semialdehyde dehydrogenase / glutarate-semialdehyde dehydrogenase: RTCIAT899_CH00450, RTCIAT899_PA00675, RTCIAT899_PC03850, RTCIAT899_PC06520, RTCIAT899_PC08345.
  Succinate semialdehyde <=> Succinate. Succinate semialdehyde + NADP+ + H2O <=> Succinate + NADPH + H+ (R00714, EC 1.2.1.16, 1.2.1.79). Catalysed by succinate-semialdehyde dehydrogenase / glutarate-semialdehyde dehydrogenase: RTCIAT899_CH00450, RTCIAT899_PA00675, RTCIAT899_PC03850, RTCIAT899_PC06520, RTCIAT899_PC08345.
  (S)-3-Hydroxybutanoyl-CoA <=> Acetoacetyl-CoA. (S)-3-Hydroxybutanoyl-CoA + NADP+ <=> Acetoacetyl-CoA + NADPH + H+ (R01976, EC 1.1.1.157). Catalysed by 3-hydroxybutyryl-CoA dehydrogenase: RTCIAT899_CH16345, RTCIAT899_PB02050.
  4-Methylcatechol <=> 3-Methyl-cis,cis-hexadienedioate. 4-Methylcatechol + Oxygen <=> 3-Methyl-cis,cis-hexadienedioate (R05299, EC 1.13.11.1). Catalysed by catechol 1,2-dioxygenase: RTCIAT899_PC07960.
  L-Glutamate <=> L-Glutamine. 2 L-Glutamate + NADP+ <=> L-Glutamine + 2-Oxoglutarate + NADPH + H+ (R00114, EC 1.4.1.13). Catalysed by glutamate synthase (NADPH) large chain: RTCIAT899_CH15155; glutamate synthase (NADPH) small chain: RTCIAT899_CH15150.
  L-Glutamate <=> 2-Oxoglutarate. L-Glutamate + NAD+ + H2O <=> 2-Oxoglutarate + Ammonia + NADH + H+ (R00243, EC 1.4.1.2, 1.4.1.3). Catalysed by glutamate dehydrogenase (NAD(P)+): RTCIAT899_PB01940; glutamate dehydrogenase: RTCIAT899_CH18660.
  2-Oxoglutarate <=> Succinyl-CoA. 2-Oxoglutarate + CoA + NAD+ <=> Succinyl-CoA + CO2 + NADH + H+ (R08549, EC 1.2.1.105). Catalysed by 2-oxoglutarate dehydrogenase E1 component: sucA (RTCIAT899_CH16825); dihydrolipoyl dehydrogenase: RTCIAT899_CH08615, RTCIAT899_CH16795; 2-oxoglutarate dehydrogenase E2 component (dihydrolipoamide succinyltransferase): sucB (RTCIAT899_CH16820), RTCIAT899_PC02370.
  4-Aminobutanoate <=> Succinate semialdehyde. 4-Aminobutanoate + 2-Oxoglutarate <=> Succinate semialdehyde + L-Glutamate (R01648, EC 2.6.1.19). Catalysed by 4-aminobutyrate aminotransferase: gabT (RTCIAT899_CH00455); 4-aminobutyrate aminotransferase / (S)-3-amino-2-methylpropionate transaminase / 5-aminovalerate transaminase: RTCIAT899_CH17390.
  4-Aminobutanoate <=> Succinate semialdehyde. 4-Aminobutanoate + Pyruvate <=> Succinate semialdehyde + L-Alanine (R10178, EC 2.6.1.96). Catalysed by 4-aminobutyrate---pyruvate transaminase: RTCIAT899_PC06530.
  L-Glutamate <=> L-Glutamyl-tRNA(Glu). tRNA(Glu) + L-Glutamate + ATP <=> L-Glutamyl-tRNA(Glu) + Diphosphate + AMP (R05578, EC 6.1.1.17). Catalysed by glutamyl-tRNA synthetase: gltX (RTCIAT899_CH15620).
  5-Aminolevulinate <=> Porphobilinogen. 2 5-Aminolevulinate <=> Porphobilinogen + 2 H2O (R00036, EC 4.2.1.24). Catalysed by porphobilinogen synthase: hemB (RTCIAT899_CH06435).
  Porphobilinogen <=> Hydroxymethylbilane. 4 Porphobilinogen + H2O <=> Hydroxymethylbilane + 4 Ammonia (R00084, EC 2.5.1.61). Catalysed by hydroxymethylbilane synthase: hemC (RTCIAT899_CH16915).
  Hydroxymethylbilane <=> Uroporphyrinogen III. Hydroxymethylbilane <=> Uroporphyrinogen III + H2O (R03165, EC 4.2.1.75). Catalysed by uroporphyrinogen-III synthase: hemD (RTCIAT899_CH16920).
  Uroporphyrinogen III <=> Precorrin 2. 2 S-Adenosyl-L-methionine + Uroporphyrinogen III <=> 2 S-Adenosyl-L-homocysteine + Precorrin 2 (R03194, EC 2.1.1.107). Catalysed by uroporphyrin-III C-methyltransferase / precorrin-2 dehydrogenase / sirohydrochlorin ferrochelatase: RTCIAT899_CH08710; uroporphyrin-III C-methyltransferase: cobA (RTCIAT899_CH10570).
  Precorrin 2 <=> Sirohydrochlorin. Precorrin 2 + NAD+ <=> Sirohydrochlorin + NADH + H+ (R03947, EC 1.3.1.76). Catalysed by uroporphyrin-III C-methyltransferase / precorrin-2 dehydrogenase / sirohydrochlorin ferrochelatase: RTCIAT899_CH08710.
  Isocitrate <=> Glyoxylate. Isocitrate <=> Succinate + Glyoxylate (R00479, EC 4.1.3.1). Catalysed by isocitrate/methylisocitrate lyase: RTCIAT899_PB02170, aceA (RTCIAT899_PC03535).
  3-Phospho-D-glycerate <=> 3-Phosphonooxypyruvate. 3-Phospho-D-glycerate + NAD+ <=> 3-Phosphonooxypyruvate + NADH + H+ (R01513, EC 1.1.1.95). Catalysed by D-3-phosphoglycerate dehydrogenase / 2-oxoglutarate reductase: serA (RTCIAT899_CH14545), RTCIAT899_PC06210.
  Glycerone phosphate <=> Methylglyoxal. Glycerone phosphate <=> Methylglyoxal + Orthophosphate (R01016, EC 4.2.3.3). Catalysed by methylglyoxal synthase: mgsA (RTCIAT899_CH01095).
  D-Fructose 6-phosphate <=> D-Erythrose 4-phosphate. D-Fructose 6-phosphate + Orthophosphate <=> Acetyl phosphate + D-Erythrose 4-phosphate + H2O (R00761, EC 4.1.2.22). Catalysed by xylulose-5-phosphate/fructose-6-phosphate phosphoketolase: RTCIAT899_PC08935.
  D-Fructose 6-phosphate <=> D-Fructose 1,6-bisphosphate. Diphosphate + D-Fructose 6-phosphate <=> Orthophosphate + D-Fructose 1,6-bisphosphate (R00764, EC 2.7.1.90). Catalysed by diphosphate-dependent phosphofructokinase: pfp (RTCIAT899_CH11435).
  D-Ribose 5-phosphate <=> 5-Phospho-alpha-D-ribose 1-diphosphate. ATP + D-Ribose 5-phosphate <=> AMP + 5-Phospho-alpha-D-ribose 1-diphosphate (R01049, EC 2.7.6.1). Catalysed by ribose-phosphate pyrophosphokinase: RTCIAT899_CH12680.
  L-Lysine <=> N6-Hydroxy-L-lysine. L-Lysine + Oxygen + NADPH + H+ <=> N6-Hydroxy-L-lysine + NADP+ + H2O (R00448, EC 1.14.13.59). Catalysed by lysine N6-hydroxylase: RTCIAT899_PC05660.
  N6-Hydroxy-L-lysine <=> N6-Acetyl-N6-hydroxy-L-lysine. Acetyl-CoA + N6-Hydroxy-L-lysine <=> CoA + N6-Acetyl-N6-hydroxy-L-lysine (R03168, EC 2.3.1.102). Catalysed by acetyl CoA:N6-hydroxylysine acetyl transferase: RTCIAT899_PC05650.
  D-Lysine <=> 6-Amino-2-oxohexanoate. D-Lysine + 2-Oxo acid <=> 6-Amino-2-oxohexanoate + D-Amino acid (R02851, EC 2.6.1.21). Catalysed by D-alanine transaminase: RTCIAT899_CH08685.
  L-Serine <=> O-Acetyl-L-serine. L-Serine + Acetyl-CoA <=> O-Acetyl-L-serine + CoA (R00586, EC 2.3.1.30). Catalysed by serine O-acetyltransferase: RTCIAT899_CH08440, RTCIAT899_CH15440.
  Hydrogen sulfide + O-Acetyl-L-serine <=> Acetate + L-Cysteine. O-Acetyl-L-serine + Hydrogen sulfide <=> L-Cysteine + Acetate (R00897, EC 2.5.1.47). Catalysed by cysteine synthase: cysK (RTCIAT899_CH02000), RTCIAT899_CH07770.
  L-Serine <=> 5,10-Methylenetetrahydromethanopterin. L-Serine + 5,6,7,8-Tetrahydromethanopterin <=> 5,10-Methylenetetrahydromethanopterin + Glycine + H2O (R09099, EC 2.1.2.1). Catalysed by glycine hydroxymethyltransferase: glyA.
  2-Phospho-D-glycerate <=> 3-Phospho-D-glycerate (R01518, EC 5.4.2.11). Catalysed by 2,3-bisphosphoglycerate-dependent phosphoglycerate mutase: RTCIAT899_CH01075, RTCIAT899_CH06105.
  alpha-D-Glucose 6-phosphate <=> beta-D-Fructose 6-phosphate (R02740, EC 5.3.1.9). Catalysed by glucose-6-phosphate isomerase: pgi.
  3-Fumarylpyruvate <=> Fumarate + Pyruvate. 3-Fumarylpyruvate + H2O <=> Fumarate + Pyruvate (R01085, EC 3.7.1.20). Catalysed by fumarylpyruvate hydrolase: RTCIAT899_CH10480.
  4-Hydroxybenzoate <=> Phenol. 4-Hydroxybenzoate <=> Phenol + CO2 (R01238, EC 4.1.1.61). Catalysed by flavin prenyltransferase: RTCIAT899_PC08445.
  3,4-Dihydroxybenzoate <=> 3-Carboxy-cis,cis-muconate. 3,4-Dihydroxybenzoate + Oxygen <=> 3-Carboxy-cis,cis-muconate (R01631, EC 1.13.11.3). Catalysed by protocatechuate 3,4-dioxygenase, alpha subunit: pcaG (RTCIAT899_PC07370); protocatechuate 3,4-dioxygenase, beta subunit: pcaH (RTCIAT899_PC07375).
  Formate <=> CO2. Formate + NAD+ <=> H+ + CO2 + NADH (R00519, EC 1.17.1.9). Catalysed by formate dehydrogenase major subunit: RTCIAT899_CH16645; formate dehydrogenase iron-sulfur subunit: RTCIAT899_CH16650; formate dehydrogenase subunit delta: RTCIAT899_CH16635; formate dehydrogenase subunit gamma: RTCIAT899_CH16655.
  4-Hydroxybenzoate <=> 3,4-Dihydroxybenzoate. 4-Hydroxybenzoate + Oxygen + NADPH + H+ <=> 3,4-Dihydroxybenzoate + NADP+ + H2O (R01298, EC 1.14.13.2). Catalysed by p-hydroxybenzoate 3-monooxygenase: pobA (RTCIAT899_PC07405).
  4-Hydroxybenzoate <=> 4-Hydroxybenzoyl-CoA. 4-Hydroxybenzoyl-CoA + H2O <=> 4-Hydroxybenzoate + CoA (R01301, EC 3.1.2.23). Catalysed by 4-hydroxybenzoyl-CoA thioesterase: RTCIAT899_CH14285.
  2,3-Dihydroxytoluene <=> 2-Hydroxy-6-keto-2,4-heptadienoate. 2,3-Dihydroxytoluene + Oxygen <=> 2-Hydroxy-6-keto-2,4-heptadienoate (R04089, EC 1.13.11.2). Catalysed by catechol 2,3-dioxygenase: RTCIAT899_CH05315.
  S-(Hydroxymethyl)glutathione <=> S-Formylglutathione. S-(Hydroxymethyl)glutathione + NAD+ <=> S-Formylglutathione + NADH + H+ (R06983, EC 1.1.1.284). Catalysed by S-(hydroxymethyl)glutathione dehydrogenase / alcohol dehydrogenase: RTCIAT899_CH09520, RTCIAT899_PC05295.
  S-Formylglutathione <=> Formate. S-Formylglutathione + H2O <=> Formate + Glutathione (R00527, EC 3.1.2.12). Catalysed by S-formylglutathione hydrolase: fghA (RTCIAT899_CH09530).
  Methylamine <=> N-Methyl-L-glutamate. Methylamine + L-Glutamate <=> Ammonia + N-Methyl-L-glutamate (R01586, EC 2.1.1.21). Catalysed by methylamine---glutamate N-methyltransferase subunit A: RTCIAT899_PC09310; methylamine---glutamate N-methyltransferase subunit B: RTCIAT899_PC09305; methylamine---glutamate N-methyltransferase subunit C: RTCIAT899_PC09300.
  N-Methyl-L-glutamate <=> Formaldehyde. N-Methyl-L-glutamate + Acceptor + H2O <=> L-Glutamate + Formaldehyde + Reduced acceptor (R00609, EC 1.5.99.5). Catalysed by methylglutamate dehydrogenase subunit A: RTCIAT899_CH13910, RTCIAT899_PC09325; methylglutamate dehydrogenase subunit B: RTCIAT899_CH13905, RTCIAT899_PC09330; methylglutamate dehydrogenase subunit C: RTCIAT899_CH13900, RTCIAT899_PC09335; methylglutamate dehydrogenase subunit D: RTCIAT899_CH13895, RTCIAT899_PC09340.
  D-Gluconic acid <=> 6-Phospho-D-gluconate. ATP + D-Gluconic acid <=> ADP + 6-Phospho-D-gluconate (R01737, EC 2.7.1.12). Catalysed by gluconokinase: aroK1 (RTCIAT899_CH03690), aroK2 (RTCIAT899_PC05395).
  L-Aspartate 4-semialdehyde <=> (2S,4S)-4-Hydroxy-2,3,4,5-tetrahydrodipicolinate. L-Aspartate 4-semialdehyde + Pyruvate <=> (2S,4S)-4-Hydroxy-2,3,4,5-tetrahydrodipicolinate + H2O (R10147, EC 4.3.3.7). Catalysed by 4-hydroxy-tetrahydrodipicolinate synthase: RTCIAT899_CH04620, RTCIAT899_CH05775, RTCIAT899_CH07610, RTCIAT899_PC00200, RTCIAT899_PC03575, RTCIAT899_PC03660, RTCIAT899_PC06350.
  5-Hydroxyectoine <=> (2S,3S)-2-Acetamido-3-hydroxy-4-aminobutyrate. 5-Hydroxyectoine + H2O <=> (2S,3S)-2-Acetamido-3-hydroxy-4-aminobutyrate (R13638, EC 3.5.4.44). Catalysed by ectoine hydrolase: RTCIAT899_PB01870, RTCIAT899_PB01900, eutD.
  (2S,3S)-2-Acetamido-3-hydroxy-4-aminobutyrate <=> 4-Amino-L-allothreonine. (2S,3S)-2-Acetamido-3-hydroxy-4-aminobutyrate + H2O <=> 4-Amino-L-allothreonine + Acetate (R13639, EC 3.5.1.125). Catalysed by N2-acetyl-L-2,4-diaminobutanoate deacetylase: eutE.
  2-Oxohept-3-enedioate <=> 2,4-Dihydroxyhept-2-enedioate. 2-Oxohept-3-enedioate + H2O <=> 2,4-Dihydroxyhept-2-enedioate (R04132, EC 4.2.1.-). Catalysed by 2-oxo-hept-3-ene-1,7-dioate hydratase: hpaH1 (RTCIAT899_PC03840), hpaH2 (RTCIAT899_PC07965).
  3-Hydroxypimeloyl-CoA <=> 3-Oxopimeloyl-CoA. 3-Hydroxypimeloyl-CoA + NAD+ <=> 3-Oxopimeloyl-CoA + NADH + H+ (R05305, EC 1.1.1.35). Catalysed by 3-hydroxyacyl-CoA dehydrogenase / enoyl-CoA hydratase / 3-hydroxybutyryl-CoA epimerase: RTCIAT899_CH03060; 3-hydroxyacyl-CoA dehydrogenase: RTCIAT899_CH14295.
  Xanthine <=> Urate. Xanthine + NAD+ + H2O <=> Urate + NADH + H+ (R02103, EC 1.17.1.4). Catalysed by xanthine dehydrogenase YagR molybdenum-binding subunit: yagR (RTCIAT899_PA00145), RTCIAT899_PC07525; xanthine dehydrogenase YagS FAD-binding subunit: yagS (RTCIAT899_PA00140), RTCIAT899_PC07530; xanthine dehydrogenase small subunit: xdhA1 (RTCIAT899_CH13195), xdhA2 (RTCIAT899_PC01505); xanthine dehydrogenase large subunit: xdhB1 (RTCIAT899_CH13200), xdhB2 (RTCIAT899_PC01500); xanthine dehydrogenase YagT iron-sulfur-binding subunit: yagT (RTCIAT899_PA00135), RTCIAT899_PC07535.
  5-Hydroxyisourate <=> 5-Hydroxy-2-oxo-4-ureido-2,5-dihydro-1H-imidazole-5-carboxylate. 5-Hydroxyisourate + H2O <=> 5-Hydroxy-2-oxo-4-ureido-2,5-dihydro-1H-imidazole-5-carboxylate (R06601, EC 3.5.2.17). Catalysed by 5-hydroxyisourate hydrolase: uraH1 (RTCIAT899_CH13250), uraH2 (RTCIAT899_PC01510).
  (S)-Allantoin <=> Allantoate. (S)-Allantoin + H2O <=> Allantoate (R02425, EC 3.5.2.5). Catalysed by allantoinase: RTCIAT899_CH02180; allantoinase: RTCIAT899_CH13270.
  Urea <=> HCO3- + Ammonia. Urea + 2 H2O <=> HCO3- + 2 Ammonia (R13420, EC 3.5.1.5). Catalysed by urease subunit alpha: ureC (RTCIAT899_CH13815); urease subunit beta: ureB (RTCIAT899_CH13830); urease subunit gamma: ureA (RTCIAT899_CH13840).
  Ammonia <=> L-Glutamine. ATP + L-Glutamate + Ammonia <=> ADP + Orthophosphate + L-Glutamine (R00253, EC 6.3.1.2). Catalysed by glutamine synthetase: RTCIAT899_CH03000, RTCIAT899_CH03535, RTCIAT899_CH05595, glnA (RTCIAT899_CH08920), RTCIAT899_CH11555, glnT (RTCIAT899_PC09295).
  (S)-Ureidoglycine <=> (S)-Ureidoglycolate. (S)-Ureidoglycine + H2O <=> (S)-Ureidoglycolate + Ammonia (R05554, EC 3.5.3.26). Catalysed by (S)-ureidoglycine aminohydrolase: RTCIAT899_PC02705.
  (S)-Allantoin <=> (R)(-)-Allantoin (R03925, EC 5.1.99.3). Catalysed by allantoin racemase: RTCIAT899_PC00235, RTCIAT899_PC05145.
  Urate <=> 5-Hydroxyisourate. Urate + NADH + H+ + Oxygen <=> 5-Hydroxyisourate + NAD+ + H2O (R09514, EC 1.14.13.113). Catalysed by FAD-dependent urate hydroxylase: RTCIAT899_PC07985.
  Acrylic acid <=> Acrylamide. Acrylic acid + Ammonia <=> Acrylamide + H2O (R05551, EC 3.5.1.4). Catalysed by amidase: RTCIAT899_PC01260, RTCIAT899_PC03135, RTCIAT899_PC03600.
  Acrylamide <=> Acrylonitrile. Acrylamide <=> Acrylonitrile + H2O (R05379, EC 4.2.1.84). Catalysed by nitrile hydratase subunit alpha: nthA (RTCIAT899_CH10995); nitrile hydratase subunit beta: nthB (RTCIAT899_CH10990).
  3'-Phosphoadenylyl sulfate <=> Adenylyl sulfate. 3'-Phosphoadenylyl sulfate + H2O <=> Adenylyl sulfate + Orthophosphate (R00508, EC 3.1.3.7). Catalysed by 3'(2'), 5'-bisphosphate nucleotidase: cysQ (RTCIAT899_CH13915).
  O-Succinyl-L-homoserine + Hydrogen sulfide <=> L-Homocysteine + Succinate (R01288, EC 2.5.1.-). Catalysed by O-succinylhomoserine sulfhydrylase: metZ (RTCIAT899_CH02905).
  3-Oxoadipate <=> 3-Oxoadipyl-CoA. Succinyl-CoA + 3-Oxoadipate <=> Succinate + 3-Oxoadipyl-CoA (R02990, EC 2.8.3.6). Catalysed by 3-oxoadipate CoA-transferase, alpha subunit: pcaI (RTCIAT899_PC07420); 3-oxoadipate CoA-transferase, beta subunit: pcaJ (RTCIAT899_PC07425).
  Anthranilate <=> Anthraniloyl-CoA. ATP + Anthranilate + CoA <=> AMP + Diphosphate + Anthraniloyl-CoA (R00982, EC 6.2.1.32). Catalysed by 2-aminobenzoate-CoA ligase: RTCIAT899_CH14255.
  Anthraniloyl-CoA <=> 2-Amino-5-oxocyclohex-1-enecarbonyl-CoA. Anthraniloyl-CoA + Oxygen + 2 NADH + 2 H+ <=> 2-Amino-5-oxocyclohex-1-enecarbonyl-CoA + H2O + 2 NAD+ (R03998, EC 1.14.13.40). Catalysed by anthraniloyl-CoA monooxygenase: RTCIAT899_CH14260.
  Anthraniloyl-CoA <=> 2-Amino-5-oxocyclohex-1-enecarbonyl-CoA. Anthraniloyl-CoA + Oxygen + 2 NADPH + 2 H+ <=> 2-Amino-5-oxocyclohex-1-enecarbonyl-CoA + H2O + 2 NADP+ (R03999, EC 1.14.13.40). Catalysed by anthraniloyl-CoA monooxygenase: RTCIAT899_CH14260.
  Nitrogen <=> Ammonia. 16 ATP + Nitrogen + 8 Reduced ferredoxin + 8 H+ + 16 H2O <=> 16 Orthophosphate + 16 ADP + 8 Oxidized ferredoxin + 2 Ammonia + Hydrogen (R05185, EC 1.18.6.1). Catalysed by nitrogenase molybdenum-iron protein alpha chain: nifD; nitrogenase iron protein NifH: nifH; nitrogenase molybdenum-iron protein beta chain: nifK.
  Thiosulfate <=> Sulfite. Thiosulfate + Cyanide ion <=> Sulfite + Thiocyanate (R01931, EC 2.8.1.1). Catalysed by thiosulfate/3-mercaptopyruvate sulfurtransferase: RTCIAT899_CH07760.
  D-Glucose 1-phosphate <=> UDP-glucose. UTP + D-Glucose 1-phosphate <=> Diphosphate + UDP-glucose (R00289, EC 2.7.7.9). Catalysed by UTP--glucose-1-phosphate uridylyltransferase: galU (RTCIAT899_CH15125), exoN (RTCIAT899_PC07085).
  UDP-glucose <=> UDP-glucuronate. UDP-glucose + H2O + 2 NAD+ <=> UDP-glucuronate + 2 NADH + 2 H+ (R00286, EC 1.1.1.22). Catalysed by UDPglucose 6-dehydrogenase: rkpK (RTCIAT899_CH14000).
  O-Phospho-L-serine <=> L-Serine. O-Phospho-L-serine + H2O <=> L-Serine + Orthophosphate (R00582, EC 3.1.3.3). Catalysed by phosphoserine phosphatase: serB (RTCIAT899_CH11035).
